Cardiolipin Biosynthesis CL(i-15:0/18:2(9Z,11Z)/22:0/i-22:0) (PW330013)

Organism: Mus musculus
Category: Metabolic
Propagated by homology from PW244164

Summary
Cardiolipin (CL) is an important component of the inner mitochondrial membrane where it constitutes about 20% of the total lipid composition. It is essential for the optimal function of numerous enzymes that are involved in mitochondrial energy metabolism (Wikipedia). Cardiolipin biosynthesis occurs mainly in the mitochondria, but there also exists an alternative synthesis route for CDP-diacylglycerol that takes place in the endoplasmic reticulum. This second route may supplement this pathway. All membrane-localized enzymes are coloured dark green in the image. First, dihydroxyacetone phosphate (or glycerone phosphate) from glycolysis is used by the cytosolic enzyme glycerol-3-phosphate dehydrogenase [NAD(+)] to synthesize sn-glycerol 3-phosphate. Second, the mitochondrial outer membrane enzyme glycerol-3-phosphate acyltransferase esterifies an acyl-group to the sn-1 position of sn-glycerol 3-phosphate to form 1-acyl-sn-glycerol 3-phosphate (lysophosphatidic acid or LPA). Third, the enzyme 1-acyl-sn-glycerol-3-phosphate acyltransferase converts LPA into phosphatidic acid (PA or 1,2-diacyl-sn-glycerol 3-phosphate) by esterifying an acyl-group to the sn-2 position of the glycerol backbone. PA is then transferred to the inner mitochondrial membrane to continue cardiolipin synthesis. Fourth, magnesium-dependent phosphatidate cytidylyltransferase catalyzes the conversion of PA into CDP-diacylglycerol. Fifth, CDP-diacylglycerol--glycerol-3-phosphate 3-phosphatidyltransferase synthesizes phosphatidylglycerophosphate (PGP). Sixth, phosphatidylglycerophosphatase and protein-tyrosine phosphatase dephosphorylates PGP to form phosphatidylglycerol (PG). Last, cardiolipin synthase catalyzes the synthesis of cardiolipin by transferring a phosphatidyl group from a second CDP-diacylglycerol to PG. It requires a divalent metal cation cofactor.

Reactions among these elements
1. Dihydroxyacetone phosphate + NADH => Glycerol 3-phosphate + NAD; enzyme: Glycerol-3-phosphate dehydrogenase [NAD(+)], cytoplasmic (Gpd1)
2. Isopentadecanoyl-CoA + Glycerol 3-phosphate => Coenzyme A + LysoPA(i-15:0/0:0); enzyme: Glycerol-3-phosphate acyltransferase

Proteins
Glycerol-3-phosphate dehydrogenase [NAD(+)], cytoplasmic (Gpd1, P13707); Glycerol-3-phosphate dehydrogenase [NAD(+)], cytoplasmic (Gpd1, Q5DTS5); 1-Acyl-sn-glycerol-3-phosphate acyltransferase epsilon (Agpat5, Q9D1E8); 1-acyl-sn-glycerol-3-phosphate acyltransferase epsilon (Agpat5, Q8CGN6); Phosphatidate cytidylyltransferase 2 (Cds2, Q99L43); Phosphatidate cytidylyltransferase 2 (Cds2, Q6NSU1); CDP-diacylglycerol--glycerol-3-phosphate 3-phosphatidyltransferase, mitochondrial (Pgs1, Q8BHF7); CDP-diacylglycerol--glycerol-3-phosphate 3-phosphatidyltransferase, mitochondrial (Pgs1, Q8R4R7); Phosphatidylglycerophosphatase and protein-tyrosine phosphatase 1 (Ptpmt1, Q66GT5); Phosphatidylglycerophosphatase and protein-tyrosine phosphatase 1 (Ptpmt1, Q9D622); Glycerol-3-phosphate acyltransferase; Cardiolipin synthase

Genes in the diagram
Gpam, Crls1

Metabolites
(9Z,11Z)-Octadecadienoyl-CoA; CDP-DG(i-15:0/18:2(9Z,11Z)); Coenzyme A; Cytidine monophosphate; Cytidine triphosphate; Dihydroxyacetone phosphate; Glycerol 3-phosphate; Hydrogen Ion; Isopentadecanoyl-CoA; LysoPA(i-15:0/0:0); NAD; NADH; PG(16:0/16:0); Phosphate; Pyrophosphate; Water